# Biosynthesis of amino acids - Haemaphysalis longicornis (longhorned tick)
KEGG pathway hlg01230
Organism: Haemaphysalis longicornis (longhorned tick) (Eukaryotes > Animals > other Arthropods > Chelicerates)
The steps and any description are KEGG's general ones. This genome's genes are matched to them by orthology.
Only part of this genome's gene assignments is listed here.
Class: Pathway map

This map presents a modular architecture of the biosynthesis pathways of twenty amino acids, which may be viewed as consisting of the core part and its extensions. The core part is the KEGG module for conversion of three-carbon compounds from glyceraldehyde-3P to pyruvate, together with the pathways around serine and glycine. This KEGG module is the most conserved one in the KEGG MODULE database and is found in almost all the completely sequenced genomes. The extensions are the pathways containing the reaction modules RM001, RM033, RM032, and RM002 for biosynthesis of branched-chain amino acids (left) and basic amino acids (bottom), and the pathways for biosynthesis of histidine and aromatic amino acids (top right). It is interesting to note that the so-called essential amino acids that cannot be synthesized in human and other organisms generally appear in these extensions. Furthermore, the bottom extension of basic amino acids appears to be most divergent containing multiple pathways for lysine biosynthesis and multiple gene sets for arginine biosynthesis.

Reactions
- Glycerone phosphate <=> D-Glyceraldehyde 3-phosphate. D-Glyceraldehyde 3-phosphate <=> Glycerone phosphate (R01015, EC 5.3.1.1). Catalysed by triosephosphate isomerase (TIM): Tpi (144144362).
- Phosphoenolpyruvate => Pyruvate. ATP + Pyruvate <=> ADP + Phosphoenolpyruvate (R00200, EC 2.7.1.40). Catalysed by pyruvate kinase: 144178461.
- O-Phospho-L-serine => L-Serine. O-Phospho-L-serine + H2O <=> L-Serine + Orthophosphate (R00582, EC 3.1.3.3). Catalysed by phosphoserine phosphatase: Aay (144145468).
- Pyruvate => Oxaloacetate. ATP + Pyruvate + HCO3- <=> ADP + Orthophosphate + Oxaloacetate (R00344, EC 6.4.1.1). Catalysed by pyruvate carboxylase: Pcb (144177882).
